Oxidative Phosphorylation in an organism or community that the file does not name
Subsystem of MD3 (SystemsBioinformatics/pub-data), a genome-scale metabolic model of an organism or community that the file does not name. It holds 25 reactions and 37 genes.

reaction | equation | compartment | EC | gene rule | PMID
ATPS4rpp: ATP synthase (four protons for one ATP) (periplasm) | ADP [cytosol] + 4 H+ [periplasm] + Phosphate [cytosol] <=> ATP [cytosol] + H2O [cytosol] + 3 H+ [cytosol] | several | 3.6.3.14 | (BP3282 and BP3289 and BP3288 and BP3287 and BP3286 and BP3285 and BP3284 and BP3283) or (BP3282 and BP3289 and BP3288 and BP3287 and BP3286 and BP3285 and BP3284 and BP3283) | -
CRNCAL2: Carnitine-CoA Ligase | ATP + CoA + L-Carnitine => ADP + L-Carnitinyl-CoA + Phosphate | cytosol | - | BP0329 | -
CRNCAR: Carnitine-CoA racemase | L-Carnitinyl-CoA <=> D-carnitinyl-CoA | cytosol | 5.1.1.- | BP3198 | -
CRNCDH: Carnityl-CoA dehydratse | L-Carnitinyl-CoA <=> Crotonobetainyl-CoA + H2O | cytosol | 4.2.1.149 | BP3198 | -
CRNDCAL2: D-Carnitine-CoA Ligase | ATP + CoA + D-Carnitine => ADP + D-carnitinyl-CoA + Phosphate | cytosol | - | BP0329 | -
CTBTCAL2: Crotonobetaine-CoA Ligase | ATP + CoA + Crotonobetaine => ADP + Crotonobetainyl-CoA + Phosphate | cytosol | - | BP0329 | -
CYTBDpp: Cytochrome oxidase bd (ubiquinol-8: 2 protons) (periplasm) | 2 H+ [cytosol] + 0.5 O2 [cytosol] + Ubiquinol-8 [cytosol] => H2O [cytosol] + 2 H+ [periplasm] + Ubiquinone-8 [cytosol] | several | - | BP0259 and BP0260 | -
CYTBO3_4pp: Cytochrome oxidase bo3 (ubiquinol-8: 4 protons) (periplasm) | 4 H+ [cytosol] + 0.5 O2 [cytosol] + Ubiquinol-8 [cytosol] => H2O [cytosol] + 4 H+ [periplasm] + Ubiquinone-8 [cytosol] | several | - | BP2728 and BP2933 and BP2931 and BP2932 | -
FDH4pp: Formate dehydrogenase (quinone-8) (periplasm) | Formate [periplasm] + 2 H+ [cytosol] + Ubiquinone-8 [cytosol] => CO2 [periplasm] + H+ [periplasm] + Ubiquinol-8 [cytosol] | several | - | BP1472 | -
FDH4pp_1: Formate dehydrogenase (quinone-8) (periplasm) | Formate [periplasm] + 2 H+ [cytosol] + Ubiquinone-8 [cytosol] => CO2 [cytosol] + H+ [periplasm] + Ubiquinol-8 [cytosol] | several | 1.2.2.1 | BP1475 | -
FDH5pp: Formate Dehydrogenase (menaquinone-8) (periplasm) | Formate [periplasm] + 2 H+ [cytosol] + Menaquinone 8 [cytosol] => CO2 [periplasm] + H+ [periplasm] + Menaquinol 8 [cytosol] | several | - | BP1472 | -
FDH5pp_1: Formate Dehydrogenase (menaquinone-8) (periplasm) | Formate [periplasm] + 2 H+ [cytosol] + Menaquinone 8 [cytosol] => CO2 [cytosol] + H+ [periplasm] + Menaquinol 8 [cytosol] | several | 1.2.2.1 | BP1475 | -
L_LACD2: L-Lactate dehydrogenase (ubiquinone) | L-Lactate + Ubiquinone-8 => Pyruvate + Ubiquinol-8 | cytosol | 1.1.2.3 | BP0484 | -
L_LACD3: L-Lactate dehydrogenase (menaquinone) | L-Lactate + Menaquinone 8 => Menaquinol 8 + Pyruvate | cytosol | 1.1.2.3 | BP0484 | -
LDH_D2: D-lactate dehydrogenase | D-Lactate + Ubiquinone-8 => Pyruvate + Ubiquinol-8 | cytosol | - | BP0651 | -
NADH16pp: NADH dehydrogenase (ubiquinone-8 & 3 protons) (periplasm) | 4 H+ [cytosol] + NADH [cytosol] + Ubiquinone-8 [cytosol] => 3 H+ [periplasm] + NAD+ [cytosol] + Ubiquinol-8 [cytosol] | several | 1.6.5.3 | BP0850 | -
NADH17pp: NADH dehydrogenase (menaquinone-8 & 3 protons) (periplasm) | 4 H+ [cytosol] + Menaquinone 8 [cytosol] + NADH [cytosol] => 3 H+ [periplasm] + Menaquinol 8 [cytosol] + NAD+ [cytosol] | several | 1.6.5.3 | BP0850 | -
NADH18pp: NADH dehydrogenase (demethylmenaquinone-8 & 3 protons) (periplasm) | 2-Demethylmenaquinone 8 [cytosol] + 4 H+ [cytosol] + NADH [cytosol] => 2-Demethylmenaquinol 8 [cytosol] + 3 H+ [periplasm] + NAD+ [cytosol] | several | 1.6.5.3 | BP0850 | -
PPK: Polyphosphate kinase | ATP + Phosphate => ADP + Diphosphate | cytosol | - | BP1072 | -
PPK2: Polyphosphate kinase | ATP + Diphosphate => ADP + Inorganic triphosphate | cytosol | - | BP1072 | -
SUCDi: Succinate dehydrogenase (irreversible) | Ubiquinone-8 + Succinate => Fumarate + Ubiquinol-8 | cytosol | - | BP2360 and BP2362 and BP2361 | -
THD2pp: NAD(P) transhydrogenase (periplasm) | 2 H+ [periplasm] + NADH [cytosol] + NADP+ [cytosol] => 2 H+ [cytosol] + NAD+ [cytosol] + NADPH [cytosol] | several | 1.6.1.1 | BP2897 | -
TRDR: Thioredoxin reductase (NADPH) | H+ + NADPH + Oxidized thioredoxin => NADP+ + Reduced thioredoxin | cytosol | 1.6.4.5, 1.8.1.9 | (BP1713 and BP2474) or (BP2474 and BP1263) | -
CYO1_KT: CYO1 KT | 2 Ferricytochrome c [cytosol] + 2 H+ [cytosol] + Ubiquinol-8 [cytosol] => 2 Ferrocytochrome c [cytosol] + 2 H+ [periplasm] + Ubiquinone-8 [cytosol] | several | - | BP0275 and BP0276 and BP0277 | -
CYO1b | 2 Ferrocytochrome c + 0.5 O2 => 2 Ferricytochrome c + H2O | cytosol | - | (BP3744 and BP3743 and BP3740) or (BP2170 and BP2172) | -